A KEGG organism pathway
Organism: Bacillus thuringiensis YBT-1518 (Prokaryotes > Bacteria > Bacilli > Bacillus) (part 3 of 8)
Projected from a reference pathway through KEGG orthologs, so not all of it need apply to this organism.

Reaction sequence 22:
3) alpha-D-Glucosamine 1-phosphate <=> N-Acetyl-alpha-D-glucosamine 1-phosphate. Acetyl-CoA + alpha-D-Glucosamine 1-phosphate <=> CoA + N-Acetyl-alpha-D-glucosamine 1-phosphate (R05332, EC 2.3.1.157). Catalysed by bifunctional UDP-N-acetylglucosamine pyrophosphorylase / glucosamine-1-phosphate N-acetyltransferase: glmU (YBT1518_00220).
4) N-Acetyl-alpha-D-glucosamine 1-phosphate <=> UDP-N-acetyl-alpha-D-glucosamine. UTP + N-Acetyl-alpha-D-glucosamine 1-phosphate <=> Diphosphate + UDP-N-acetyl-alpha-D-glucosamine (R00416, EC 2.7.7.23). Catalysed by bifunctional UDP-N-acetylglucosamine pyrophosphorylase / glucosamine-1-phosphate N-acetyltransferase: glmU.
5) UDP-N-acetyl-alpha-D-glucosamine <=> UDP-N-acetyl-3-(1-carboxyvinyl)-D-glucosamine. Phosphoenolpyruvate + UDP-N-acetyl-alpha-D-glucosamine <=> UDP-N-acetyl-3-(1-carboxyvinyl)-D-glucosamine + Orthophosphate (R00660, EC 2.5.1.7). Catalysed by UDP-N-acetylglucosamine 1-carboxyvinyltransferase: YBT1518_29765, YBT1518_30010.
6) UDP-N-acetyl-3-(1-carboxyvinyl)-D-glucosamine <=> UDP-N-acetylmuramate. UDP-N-acetylmuramate + NAD+ <=> UDP-N-acetyl-3-(1-carboxyvinyl)-D-glucosamine + NADH + H+ (R03191, EC 1.3.1.98). Catalysed by UDP-N-acetylmuramate dehydrogenase: murB (YBT1518_21425), YBT1518_28175. Alternatively: UDP-N-acetylmuramate + NADP+ <=> UDP-N-acetyl-3-(1-carboxyvinyl)-D-glucosamine + NADPH + H+ (R03192, EC 1.3.1.98). Catalysed by UDP-N-acetylmuramate dehydrogenase: murB, YBT1518_28175.

Reaction sequence 23:
1) Chorismate <=> Anthranilate. Chorismate + Ammonia <=> Anthranilate + Pyruvate + H2O (R00985, EC 4.1.3.27). Catalysed by anthranilate synthase component I: YBT1518_07225; anthranilate synthase component II: YBT1518_07230. Alternatively: Chorismate + L-Glutamine <=> Anthranilate + Pyruvate + L-Glutamate (R00986, EC 4.1.3.27). Catalysed by anthranilate synthase component I: YBT1518_07225; anthranilate synthase component II: YBT1518_07230.
2) Anthranilate <=> N-(5-Phospho-D-ribosyl)anthranilate. N-(5-Phospho-D-ribosyl)anthranilate + Diphosphate <=> Anthranilate + 5-Phospho-alpha-D-ribose 1-diphosphate (R01073, EC 2.4.2.18). Catalysed by anthranilate phosphoribosyltransferase: trpD (YBT1518_07235).
3) N-(5-Phospho-D-ribosyl)anthranilate <=> 1-(2-Carboxyphenylamino)-1-deoxy-D-ribulose 5-phosphate (R03509, EC 5.3.1.24). Catalysed by phosphoribosylanthranilate isomerase: YBT1518_07245.
4) 1-(2-Carboxyphenylamino)-1-deoxy-D-ribulose 5-phosphate <=> Indoleglycerol phosphate. 1-(2-Carboxyphenylamino)-1-deoxy-D-ribulose 5-phosphate <=> Indoleglycerol phosphate + CO2 + H2O (R03508, EC 4.1.1.48). Catalysed by indole-3-glycerol phosphate synthase: trpC (YBT1518_07240).
5) Indoleglycerol phosphate <=> L-Tryptophan. L-Serine + Indoleglycerol phosphate <=> L-Tryptophan + D-Glyceraldehyde 3-phosphate + H2O (R02722, EC 4.2.1.20). Catalysed by tryptophan synthase alpha chain: trpA (YBT1518_07255); tryptophan synthase beta chain: YBT1518_07250.

Reaction sequence 24:
1) L-Glutamate <=> N-Acetyl-L-glutamate. Acetyl-CoA + L-Glutamate <=> CoA + N-Acetyl-L-glutamate (R00259, EC 2.3.1.1). Catalysed by amino-acid N-acetyltransferase: YBT1518_05160; glutamate N-acetyltransferase / amino-acid N-acetyltransferase: argJ (YBT1518_22845).
2) N-Acetyl-L-glutamate <=> N-Acetyl-L-glutamate 5-phosphate. ATP + N-Acetyl-L-glutamate <=> ADP + N-Acetyl-L-glutamate 5-phosphate (R02649, EC 2.7.2.8). Catalysed by acetylglutamate kinase: YBT1518_22840.
3) N-Acetyl-L-glutamate 5-phosphate <=> N-Acetyl-L-glutamate 5-semialdehyde. N-Acetyl-L-glutamate 5-semialdehyde + Orthophosphate + NADP+ <=> N-Acetyl-L-glutamate 5-phosphate + NADPH + H+ (R03443, EC 1.2.1.38). Catalysed by N-acetyl-gamma-glutamyl-phosphate reductase: argC (YBT1518_22850).
4) N-Acetyl-L-glutamate 5-semialdehyde <=> N-Acetylornithine. N-Acetylornithine + 2-Oxoglutarate <=> N-Acetyl-L-glutamate 5-semialdehyde + L-Glutamate (R02283, EC 2.6.1.11). Catalysed by acetylornithine/N-succinyldiaminopimelate aminotransferase: YBT1518_16580, argD (YBT1518_22835).
5) N-Acetylornithine <=> L-Ornithine. N-Acetylornithine + H2O <=> Acetate + L-Ornithine (R00669, EC 3.5.1.16). Catalysed by acetylornithine deacetylase: YBT1518_12475. Alternatively: N-Acetylornithine + L-Glutamate <=> L-Ornithine + N-Acetyl-L-glutamate (R02282, EC 2.3.1.35). Catalysed by glutamate N-acetyltransferase / amino-acid N-acetyltransferase: argJ.

Reaction sequence 25:
1) Acetyl-CoA + Oxaloacetate <=> Citrate. Reaction R00351 (YBT1518_12680, YBT1518_25395), as in step 1 of reaction sequence 2.
2) Citrate <=> cis-Aconitate. Reaction R01325 (YBT1518_19840), as in step 2 of reaction sequence 2.
3) cis-Aconitate <=> Isocitrate. Reaction R01900 (YBT1518_19840), as in step 2 of reaction sequence 2.
4) Isocitrate <=> Glyoxylate. Isocitrate <=> Succinate + Glyoxylate (R00479, EC 4.1.3.1). Catalysed by isocitrate/methylisocitrate lyase: YBT1518_06700.
5) Acetyl-CoA + Glyoxylate <=> (S)-Malate. (S)-Malate + CoA <=> Acetyl-CoA + H2O + Glyoxylate (R00472, EC 2.3.3.9). Catalysed by malate synthase: YBT1518_06695.
6) (S)-Malate <=> Oxaloacetate. Reaction R00342 (YBT1518_25385), as in step 10 of reaction sequence 2.

Reaction sequence 26:
1) L-Methionine <=> S-Adenosyl-L-methionine. Reaction R00177 (YBT1518_26375, YBT1518_32345), as in step 1 of reaction sequence 7.
2) S-Adenosyl-L-methionine <=> S-Adenosyl-L-homocysteine (R10404, EC 2.1.1.-). Catalysed by putative AdoMet-dependent methyltransferase: YBT1518_24330.
3) S-Adenosyl-L-homocysteine <=> S-Ribosyl-L-homocysteine. S-Adenosyl-L-homocysteine + H2O <=> S-Ribosyl-L-homocysteine + Adenine (R00194, EC 3.2.2.9). Catalysed by adenosylhomocysteine nucleosidase: YBT1518_05530, phosphorylase, YBT1518_14105, YBT1518_15800, YBT1518_24325.
4) S-Ribosyl-L-homocysteine <=> L-Homocysteine. S-Ribosyl-L-homocysteine <=> (S)-4,5-Dihydroxypentane-2,3-dione + L-Homocysteine (R01291, EC 4.4.1.21). Catalysed by S-ribosylhomocysteine lyase: YBT1518_26555.
5) L-Homocysteine <=> L-Cystathionine. O-Acetyl-L-serine + L-Homocysteine <=> L-Cystathionine + Acetate (R10305, EC 2.5.1.134). Catalysed by cystathionine beta-synthase (O-acetyl-L-serine): YBT1518_24320.
6) L-Cystathionine <=> L-Cysteine. L-Cystathionine + H2O <=> L-Cysteine + Ammonia + 2-Oxobutanoate (R01001, EC 4.4.1.1). Catalysed by cystathionine gamma-lyase / homocysteine desulfhydrase: YBT1518_24315.

Reaction sequence 27:
1) 3-Dehydroshikimate <=> 3,4-Dihydroxybenzoate. 3-Dehydroshikimate <=> 3,4-Dihydroxybenzoate + H2O (R01627, EC 4.2.1.118). Catalysed by 3-dehydroshikimate dehydratase: YBT1518_11045.
2) 3,4-Dihydroxybenzoate <=> (3,4-Dihydroxybenzoyl)adenylate. ATP + 3,4-Dihydroxybenzoate <=> Diphosphate + (3,4-Dihydroxybenzoyl)adenylate (R12576, EC 6.2.1.62). Catalysed by 3,4-dihydroxybenzoate---[aryl-carrier protein] ligase: YBT1518_11030.
3) (3,4-Dihydroxybenzoyl)adenylate <=> 3,4-Dihydroxybenzoyl-[aryl-carrier protein]. (3,4-Dihydroxybenzoyl)adenylate + Aryl-carrier protein <=> AMP + 3,4-Dihydroxybenzoyl-[aryl-carrier protein] (R12577, EC 6.2.1.62). Catalysed by 3,4-dihydroxybenzoate---[aryl-carrier protein] ligase: YBT1518_11030.
4) New starting compound: Spermidine + Citrate <=> N-Citryl-spermidine. Spermidine + Citrate + ATP <=> N-Citryl-spermidine + AMP + Diphosphate (R12596, EC 6.3.2.-). Catalysed by spermidine-citrate ligase: YBT1518_11020.
5) N-Citryl-spermidine <=> N8,N'8-Citryl-bis(spermidine). N-Citryl-spermidine + Spermidine + ATP <=> N8,N'8-Citryl-bis(spermidine) + AMP + Diphosphate (R12598, EC 6.3.2.-). Catalysed by 3,4-dihydroxybenzoyl-citryl-spermidine/N-citryl-spermidine--spermidine ligase: YBT1518_11025.
6) N8,N'8-Citryl-bis(spermidine) <=> N1-(3,4-Dihydroxybenzoyl)-N8,N'8-citryl-bis(spermidine). N8,N'8-Citryl-bis(spermidine) + 3,4-Dihydroxybenzoyl-[aryl-carrier protein] <=> N1-(3,4-Dihydroxybenzoyl)-N8,N'8-citryl-bis(spermidine) + Aryl-carrier protein (R12600). Catalysed by petrobactin synthase: YBT1518_11040.
7) From the product of step 4: N-Citryl-spermidine + 3,4-Dihydroxybenzoyl-[aryl-carrier protein] <=> N1-(3,4-Dihydroxybenzoyl)-N8-citryl spermidine. N-Citryl-spermidine + 3,4-Dihydroxybenzoyl-[aryl-carrier protein] <=> N1-(3,4-Dihydroxybenzoyl)-N8-citryl spermidine + Aryl-carrier protein (R12597). Catalysed by petrobactin synthase: YBT1518_11040.
8) N1-(3,4-Dihydroxybenzoyl)-N8-citryl spermidine <=> N1-(3,4-Dihydroxybenzoyl)-N8,N'8-citryl-bis(spermidine). N1-(3,4-Dihydroxybenzoyl)-N8-citryl spermidine + Spermidine + ATP <=> N1-(3,4-Dihydroxybenzoyl)-N8,N'8-citryl-bis(spermidine) + AMP + Diphosphate (R12599, EC 6.3.2.-). Catalysed by 3,4-dihydroxybenzoyl-citryl-spermidine/N-citryl-spermidine--spermidine ligase: YBT1518_11025.
9) N1-(3,4-Dihydroxybenzoyl)-N8,N'8-citryl-bis(spermidine) <=> Petrobactin. N1-(3,4-Dihydroxybenzoyl)-N8,N'8-citryl-bis(spermidine) + 3,4-Dihydroxybenzoyl-[aryl-carrier protein] <=> Petrobactin + Aryl-carrier protein (R12601). Catalysed by petrobactin synthase: YBT1518_11040.

Reaction sequence 28 (genes listed for only part of it):
1) Oxaloacetate + Propanoyl-CoA <=> 2-Methylcitrate. Reaction R00931. No gene is listed for this step.
2) 2-Methylcitrate <=> 2-Methyl-trans-aconitate. Reaction R11263. No gene is listed for this step.
3) 2-Methyl-trans-aconitate <=> (Z)-But-2-ene-1,2,3-tricarboxylate. Reaction R11264. No gene is listed for this step.
  Alternative to steps 2-3: 2-Methylcitrate <=> (Z)-But-2-ene-1,2,3-tricarboxylate. 2-Methylcitrate <=> (Z)-But-2-ene-1,2,3-tricarboxylate + H2O (R04424, EC 4.2.1.79). Catalysed by 2-methylcitrate dehydratase: prpD (YBT1518_12685).
4) (Z)-But-2-ene-1,2,3-tricarboxylate <=> (2S,3R)-3-Hydroxybutane-1,2,3-tricarboxylate. Reaction R04425. No gene is listed for this step.
5) (2S,3R)-3-Hydroxybutane-1,2,3-tricarboxylate <=> Succinate. (2S,3R)-3-Hydroxybutane-1,2,3-tricarboxylate <=> Pyruvate + Succinate (R00409, EC 4.1.3.30). Catalysed by isocitrate/methylisocitrate lyase: YBT1518_06700; methylisocitrate lyase: YBT1518_12690.
6) Succinate <=> Fumarate. Reaction R02164 (sdhA, sdhB, YBT1518_25000), as in step 8 of reaction sequence 2.
7) Fumarate <=> (S)-Malate. Reaction R01082 (YBT1518_02595, fumC), as in step 9 of reaction sequence 2.
8) (S)-Malate <=> Oxaloacetate. Reaction R00342 (YBT1518_25385), as in step 10 of reaction sequence 2. Alternatively: Reaction R00361 (YBT1518_16360), as in step 10 of reaction sequence 2.

Reaction sequence 29:
1) IMP <=> Xanthosine 5'-phosphate. IMP + NAD+ + H2O <=> Xanthosine 5'-phosphate + NADH + H+ (R01130, EC 1.1.1.205). Catalysed by IMP dehydrogenase: YBT1518_00040.
2) Xanthosine 5'-phosphate <=> GMP. ATP + Xanthosine 5'-phosphate + Ammonia <=> AMP + Diphosphate + GMP (R01230, EC 6.3.5.2). Catalysed by GMP synthase (glutamine-hydrolysing): guaA (YBT1518_01470). Alternatively: ATP + Xanthosine 5'-phosphate + L-Glutamine + H2O <=> AMP + Diphosphate + GMP + L-Glutamate (R01231, EC 6.3.5.2). Catalysed by GMP synthase (glutamine-hydrolysing): guaA.
3) GMP <=> GDP. ATP + GMP <=> ADP + GDP (R00332, EC 2.7.4.8). Catalysed by guanylate kinase: gmk (YBT1518_21215).
4) GDP <=> GTP. ATP + GDP <=> ADP + GTP (R00330, EC 2.7.4.6). Catalysed by nucleoside-diphosphate kinase: ndk.

Reaction sequence 30:
1) UMP <=> UDP. ATP + UMP <=> ADP + UDP (R00158, EC 2.7.4.22). Catalysed by uridylate kinase: pyrH (YBT1518_10065), pyrH (YBT1518_20975).
2) UDP <=> UTP. ATP + UDP <=> ADP + UTP (R00156, EC 2.7.4.6). Catalysed by nucleoside-diphosphate kinase: ndk.
3) UTP <=> CTP. ATP + UTP + Ammonia <=> ADP + Orthophosphate + CTP (R00571, EC 6.3.4.2). Catalysed by CTP synthase: pyrG (YBT1518_30030). Alternatively: ATP + UTP + L-Glutamine + H2O <=> ADP + Orthophosphate + CTP + L-Glutamate (R00573, EC 6.3.4.2). Catalysed by CTP synthase: pyrG.
4) CTP <=> CDP. ATP + CDP <=> ADP + CTP (R00570, EC 2.7.4.6). Catalysed by nucleoside-diphosphate kinase: ndk.

Reaction sequence 31:
1) L-Aspartate <=> Iminoaspartate. L-Aspartate + Oxygen <=> Iminoaspartate + Hydrogen peroxide (R00481, EC 1.4.3.16). Catalysed by L-aspartate oxidase: YBT1518_24610.
2) Iminoaspartate <=> Quinolinate. Quinolinate + 2 H2O + Orthophosphate <=> Iminoaspartate + Glycerone phosphate (R04292, EC 2.5.1.72). Catalysed by quinolinate synthase: YBT1518_24600.
3) Quinolinate <=> Nicotinate D-ribonucleotide. Nicotinate D-ribonucleotide + Diphosphate + CO2 <=> Quinolinate + 5-Phospho-alpha-D-ribose 1-diphosphate (R03348, EC 2.4.2.19). Catalysed by nicotinate-nucleotide pyrophosphorylase (carboxylating): YBT1518_24605.
4) Nicotinate D-ribonucleotide <=> Deamino-NAD+. ATP + Nicotinate D-ribonucleotide <=> Diphosphate + Deamino-NAD+ (R03005, EC 2.7.7.18). Catalysed by nicotinate-nucleotide adenylyltransferase: nadD (YBT1518_24105).
5) Deamino-NAD+ <=> NAD+. ATP + Deamino-NAD+ + Ammonia <=> AMP + Diphosphate + NAD+ (R00189, EC 6.3.1.5). Catalysed by NAD+ synthase: nadE (YBT1518_11110).

Reaction sequence 32:
1) L-Valine <=> 3-Methyl-2-oxobutanoic acid. Reaction R01214 (YBT1518_08005, YBT1518_10275), as in step 5 of reaction sequence 5.
2) 3-Methyl-2-oxobutanoic acid <=> 2-Dehydropantoate. 5,10-Methylenetetrahydrofolate + 3-Methyl-2-oxobutanoic acid + H2O <=> Tetrahydrofolate + 2-Dehydropantoate (R01226, EC 2.1.2.11). Catalysed by 3-methyl-2-oxobutanoate hydroxymethyltransferase: panB (YBT1518_08730).
3) 2-Dehydropantoate <=> (R)-Pantoate. (R)-Pantoate + NADP+ <=> 2-Dehydropantoate + NADPH + H+ (R02472, EC 1.1.1.169). Catalysed by 2-dehydropantoate 2-reductase: YBT1518_10480, YBT1518_21480.
4) New starting compound: L-Aspartate <=> beta-Alanine. L-Aspartate <=> beta-Alanine + CO2 (R00489, EC 4.1.1.11). Catalysed by aspartate 1-decarboxylase: YBT1518_08740.
5) (R)-Pantoate + beta-Alanine <=> Pantothenate. ATP + (R)-Pantoate + beta-Alanine <=> AMP + Diphosphate + Pantothenate (R02473, EC 6.3.2.1). Catalysed by pantoate--beta-alanine ligase: panC (YBT1518_08735).

Reaction sequence 33:
1) Pantothenate <=> D-4'-Phosphopantothenate. ATP + Pantothenate <=> ADP + D-4'-Phosphopantothenate (R03018, EC 2.7.1.33). Catalysed by type III pantothenate kinase: YBT1518_00305; type II pantothenate kinase: YBT1518_15990.
2) D-4'-Phosphopantothenate <=> (R)-4'-Phosphopantothenoyl-L-cysteine. CTP + D-4'-Phosphopantothenate + L-Cysteine <=> CMP + Diphosphate + (R)-4'-Phosphopantothenoyl-L-cysteine (R04231, EC 6.3.2.5). Catalysed by phosphopantothenoylcysteine decarboxylase / phosphopantothenate---cysteine ligase: YBT1518_21205.
3) (R)-4'-Phosphopantothenoyl-L-cysteine <=> Pantetheine 4'-phosphate. (R)-4'-Phosphopantothenoyl-L-cysteine <=> Pantetheine 4'-phosphate + CO2 (R03269, EC 4.1.1.36). Catalysed by phosphopantothenoylcysteine decarboxylase / phosphopantothenate---cysteine ligase: YBT1518_21205.
4) Pantetheine 4'-phosphate <=> Dephospho-CoA. ATP + Pantetheine 4'-phosphate <=> Diphosphate + Dephospho-CoA (R03035, EC 2.7.7.3). Catalysed by pantetheine-phosphate adenylyltransferase: coaD (YBT1518_21815).
5) Dephospho-CoA <=> CoA. ATP + Dephospho-CoA <=> ADP + CoA (R00130, EC 2.7.1.24). Catalysed by dephospho-CoA kinase: coaE (YBT1518_25340).

Reaction sequence 34:
1) Pimeloyl-[acyl-carrier protein] <=> 8-Amino-7-oxononanoate. Pimeloyl-[acyl-carrier protein] + L-Alanine <=> 8-Amino-7-oxononanoate + Acyl-carrier protein + CO2 (R10124, EC 2.3.1.47). Catalysed by 8-amino-7-oxononanoate synthase: YBT1518_22780.
2) New starting compound: Pimeloyl-CoA <=> 8-Amino-7-oxononanoate. Pimeloyl-CoA + L-Alanine <=> 8-Amino-7-oxononanoate + CoA + CO2 (R03210, EC 2.3.1.47). Catalysed by 8-amino-7-oxononanoate synthase: YBT1518_22780.
3) 8-Amino-7-oxononanoate <=> 7,8-Diaminononanoate. S-Adenosyl-L-methionine + 8-Amino-7-oxononanoate <=> S-Adenosyl-4-methylthio-2-oxobutanoate + 7,8-Diaminononanoate (R03231, EC 2.6.1.62). Catalysed by adenosylmethionine---8-amino-7-oxononanoate aminotransferase: YBT1518_22790.
4) 7,8-Diaminononanoate <=> Dethiobiotin. ATP + 7,8-Diaminononanoate + CO2 <=> ADP + Orthophosphate + Dethiobiotin (R03182, EC 6.3.3.3). Catalysed by dethiobiotin synthetase: bioD (YBT1518_22785).
5) Dethiobiotin <=> Biotin. Dethiobiotin + Sulfur donor + 2 S-Adenosyl-L-methionine + 2 e- + 2 H+ <=> Biotin + 2 L-Methionine + 2 5'-Deoxyadenosine (R01078, EC 2.8.1.6). Catalysed by biotin synthase: YBT1518_22765.

Reaction sequence 35:
1) GTP <=> (8S)-3',8-Cyclo-7,8-dihydroguanosine 5'-triphosphate. GTP + S-Adenosyl-L-methionine + Reduced acceptor <=> (8S)-3',8-Cyclo-7,8-dihydroguanosine 5'-triphosphate + 5'-Deoxyadenosine + L-Methionine + Acceptor (R09394, EC 4.1.99.22). Catalysed by GTP 3',8-cyclase: YBT1518_11740, YBT1518_19570, YBT1518_26170.
2) (8S)-3',8-Cyclo-7,8-dihydroguanosine 5'-triphosphate <=> Precursor Z. (8S)-3',8-Cyclo-7,8-dihydroguanosine 5'-triphosphate + H2O <=> Precursor Z + Diphosphate (R11372, EC 4.6.1.17). Catalysed by cyclic pyranopterin monophosphate synthase: moaC (YBT1518_26160).
3) Precursor Z <=> Molybdopterin. Precursor Z + 2 Thiocarboxy-[sulfur-carrier protein] <=> Molybdopterin + 2 Sulfur-carrier protein (R09395, EC 2.8.1.12). Catalysed by molybdopterin synthase catalytic subunit: YBT1518_11755, YBT1518_19550, YBT1518_26145.
4) Molybdopterin <=> Adenylated molybdopterin. ATP + Molybdopterin <=> Diphosphate + Adenylated molybdopterin (R09726, EC 2.7.7.75). Catalysed by molybdopterin adenylyltransferase: YBT1518_26355.
5) Adenylated molybdopterin <=> Molybdoenzyme molybdenum cofactor. Adenylated molybdopterin + Molybdate <=> Molybdoenzyme molybdenum cofactor + AMP + H2O (R09735, EC 2.10.1.1). Catalysed by molybdopterin molybdotransferase: YBT1518_11750, YBT1518_19555, YBT1518_26155.

Reaction sequence 36:
1) IMP <=> N6-(1,2-Dicarboxyethyl)-AMP. GTP + IMP + L-Aspartate <=> GDP + Orthophosphate + N6-(1,2-Dicarboxyethyl)-AMP (R01135, EC 6.3.4.4). Catalysed by adenylosuccinate synthase: YBT1518_30695.
2) N6-(1,2-Dicarboxyethyl)-AMP <=> AMP. N6-(1,2-Dicarboxyethyl)-AMP <=> Fumarate + AMP (R01083, EC 4.3.2.2). Catalysed by adenylosuccinate lyase: YBT1518_01600.
3) AMP <=> ADP. ATP + AMP <=> 2 ADP (R00127, EC 2.7.4.3). Catalysed by adenylate kinase: adk (YBT1518_00645).
4) ADP <=> ATP. ATP + NDP <=> ADP + Nucleoside triphosphate (R00331, EC 2.7.4.6). Catalysed by nucleoside-diphosphate kinase: ndk.

Reaction sequence 37:
1) L-Arginine <=> Agmatine. L-Arginine <=> Agmatine + CO2 (R00566, EC 4.1.1.19). Catalysed by arginine decarboxylase: YBT1518_21980.
2) Agmatine <=> Putrescine. Agmatine + H2O <=> Putrescine + Urea (R01157, EC 3.5.3.11). Catalysed by agmatinase: YBT1518_30210.
3) New starting compound: S-Adenosyl-L-methionine <=> S-Adenosylmethioninamine. Reaction R00178 (YBT1518_25330), as in step 2 of reaction sequence 7.
4) S-Adenosylmethioninamine + Putrescine <=> Spermidine. Reaction R01920 (YBT1518_30215), as in step 3 of reaction sequence 7.

Reaction sequence 38:
1) Tetrahydrofolate <=> 5,10-Methylenetetrahydrofolate. 5,10-Methylenetetrahydrofolate + Glycine + H2O <=> Tetrahydrofolate + L-Serine (R00945, EC 2.1.2.1). Catalysed by glycine hydroxymethyltransferase: glyA (YBT1518_29910).
2) 5,10-Methylenetetrahydrofolate <=> 5,10-Methenyltetrahydrofolate. 5,10-Methylenetetrahydrofolate + NADP+ <=> 5,10-Methenyltetrahydrofolate + NADPH (R01220, EC 1.5.1.5). Catalysed by methylenetetrahydrofolate dehydrogenase (NADP+) / methenyltetrahydrofolate cyclohydrolase: YBT1518_23100.
3) 5,10-Methenyltetrahydrofolate <=> 10-Formyltetrahydrofolate. 5,10-Methenyltetrahydrofolate + H2O <=> 10-Formyltetrahydrofolate + H+ (R01655, EC 3.5.4.9). Catalysed by methylenetetrahydrofolate dehydrogenase (NADP+) / methenyltetrahydrofolate cyclohydrolase: YBT1518_23100.
4) 10-Formyltetrahydrofolate <=> Tetrahydrofolate. Tetrahydrofolate + Formate + ATP <=> ADP + Orthophosphate + 10-Formyltetrahydrofolate (R00943, EC 6.3.4.3). Catalysed by formate--tetrahydrofolate ligase: YBT1518_11635.

Reaction sequence 39 (genes listed for only part of it):
1) L-Histidine <=> Urocanate. L-Histidine <=> Urocanate + Ammonia (R01168, EC 4.3.1.3). Catalysed by histidine ammonia-lyase: YBT1518_20110.
2) Urocanate <=> 4-Imidazolone-5-propanoate. 4-Imidazolone-5-propanoate <=> Urocanate + H2O (R02914, EC 4.2.1.49). Catalysed by urocanate hydratase: YBT1518_20105.
3) 4-Imidazolone-5-propanoate <=> N-Formimino-L-glutamate. 4-Imidazolone-5-propanoate + H2O <=> N-Formimino-L-glutamate (R02288, EC 3.5.2.7). Catalysed by imidazolonepropionase: YBT1518_20100.
4) N-Formimino-L-glutamate <=> N-Formyl-L-glutamate. Reaction R02286. No gene is listed for this step.
5) N-Formyl-L-glutamate <=> L-Glutamate. Reaction R00525. No gene is listed for this step.
  Alternative to steps 4-5: N-Formimino-L-glutamate <=> L-Glutamate. N-Formimino-L-glutamate + H2O <=> L-Glutamate + Formamide (R02285, EC 3.5.3.8). Catalysed by formiminoglutamase: YBT1518_20095.

Reaction sequence 40:
1) Glycine + Lipoylprotein <=> [Protein]-S8-aminomethyldihydrolipoyllysine + CO2 (R03425, EC 1.4.4.2). Catalysed by glycine cleavage system P protein (glycine dehydrogenase) subunit 1: YBT1518_23335; glycine cleavage system P protein (glycine dehydrogenase) subunit 2: YBT1518_23330.
2) [Protein]-S8-aminomethyldihydrolipoyllysine + Tetrahydrofolate <=> Dihydrolipoylprotein + 5,10-Methylenetetrahydrofolate + Ammonia (R04125, EC 2.1.2.10). Catalysed by glycine cleavage system T protein (aminomethyltransferase): gcvT (YBT1518_23340).
3) Dihydrolipoylprotein <=> Lipoylprotein. Dihydrolipoylprotein + NAD+ <=> Lipoylprotein + NADH + H+ (R03815, EC 1.8.1.4). Catalysed by dihydrolipoyl dehydrogenase: acoL, YBT1518_22020, YBT1518_23005.
4) From the substrate of step 2: Glycine + Tetrahydrofolate <=> Ammonia + 5,10-Methylenetetrahydrofolate. Glycine + Tetrahydrofolate + NAD+ <=> 5,10-Methylenetetrahydrofolate + Ammonia + CO2 + NADH + H+ (R01221, EC 1.4.1.27). Catalysed by glycine cleavage system P protein (glycine dehydrogenase) subunit 1: YBT1518_23335; glycine cleavage system P protein (glycine dehydrogenase) subunit 2: YBT1518_23330; dihydrolipoyl dehydrogenase: acoL, YBT1518_22020, YBT1518_23005; glycine cleavage system T protein (aminomethyltransferase): gcvT; glycine cleavage system H protein: YBT1518_27735.

Reaction sequence 41:
1) 3-Methyl-2-oxobutanoic acid + Acetyl-CoA <=> alpha-Isopropylmalate. alpha-Isopropylmalate + CoA <=> Acetyl-CoA + 3-Methyl-2-oxobutanoic acid + H2O (R01213, EC 2.3.3.13). Catalysed by 2-isopropylmalate synthase: YBT1518_08025.
2) alpha-Isopropylmalate => (2R,3S)-3-Isopropylmalate. alpha-Isopropylmalate <=> 2-Isopropylmaleate + H2O (R03968, EC 4.2.1.33). Catalysed by 3-isopropylmalate/(R)-2-methylmalate dehydratase large subunit: YBT1518_08035; 3-isopropylmalate/(R)-2-methylmalate dehydratase small subunit: leuD (YBT1518_08040). Then: (2R,3S)-3-Isopropylmalate <=> 2-Isopropylmaleate + H2O (R04001, EC 4.2.1.33). Catalysed by 3-isopropylmalate/(R)-2-methylmalate dehydratase large subunit: YBT1518_08035; 3-isopropylmalate/(R)-2-methylmalate dehydratase small subunit: leuD.
3) (2R,3S)-3-Isopropylmalate <=> 4-Methyl-2-oxopentanoate. (2R,3S)-3-Isopropylmalate + NAD+ <=> (2S)-2-Isopropyl-3-oxosuccinate + NADH + H+ (R04426, EC 1.1.1.85). Catalysed by 3-isopropylmalate dehydrogenase: YBT1518_08030. Then: 4-Methyl-2-oxopentanoate + CO2 <=> (2S)-2-Isopropyl-3-oxosuccinate (R01652). Non-enzymatic.

Reaction sequence 42 (genes listed for only part of it):
1) Acetyl-CoA <=> Malonyl-CoA. ATP + Acetyl-CoA + HCO3- <=> ADP + Orthophosphate + Malonyl-CoA (R00742, EC 6.4.1.2). Catalysed by acetyl-CoA carboxylase, biotin carboxylase subunit: YBT1518_14010, YBT1518_23115; acetyl-CoA carboxylase carboxyl transferase subunit alpha: YBT1518_25425; acetyl-CoA carboxylase carboxyl transferase subunit beta: YBT1518_25430; acetyl-CoA carboxylase biotin carboxyl carrier protein: YBT1518_14015, YBT1518_23120.
2) Malonyl-CoA <=> Malonyl-[acyl-carrier protein]. Malonyl-CoA + Acyl-carrier protein <=> CoA + Malonyl-[acyl-carrier protein] (R01626, EC 2.3.1.39). Catalysed by [acyl-carrier-protein] S-malonyltransferase: YBT1518_21110.
3) From the substrate of step 1: Acetyl-CoA <=> Acetyl-[acyl-carrier protein]. Reaction R01624. No gene is listed for this step.
4) Acetyl-[acyl-carrier protein] + Malonyl-[acyl-carrier protein] <=> Acetoacetyl-[acp]. Reaction R04355 (YBT1518_06930), as in step 1 of reaction sequence 1.
  Alternative to steps 3-4: Acetyl-CoA + Malonyl-[acyl-carrier protein] <=> Acetoacetyl-[acp]. Acetyl-CoA + Malonyl-[acyl-carrier protein] <=> Acetoacetyl-[acp] + CoA + CO2 (R10707, EC 2.3.1.180). Catalysed by 3-oxoacyl-[acyl-carrier-protein] synthase III: YBT1518_06925, YBT1518_10180.

Reaction sequence 43:
1) D-Glucose 1-phosphate <=> dTDP-glucose. dTTP + D-Glucose 1-phosphate <=> Diphosphate + dTDP-glucose (R02328, EC 2.7.7.24). Catalysed by glucose-1-phosphate thymidylyltransferase: YBT1518_07120, YBT1518_29655.
2) dTDP-glucose <=> dTDP-4-oxo-6-deoxy-D-glucose. dTDP-glucose <=> dTDP-4-oxo-6-deoxy-D-glucose + H2O (R06513, EC 4.2.1.46). Catalysed by dTDP-glucose 4,6-dehydratase: YBT1518_07130, YBT1518_29640.
3) dTDP-4-oxo-6-deoxy-D-glucose <=> dTDP-4-dehydro-beta-L-rhamnose (R06514, EC 5.1.3.13). Catalysed by dTDP-4-dehydrorhamnose 3,5-epimerase: YBT1518_07125, YBT1518_29650.
4) dTDP-4-dehydro-beta-L-rhamnose <=> dTDP-L-rhamnose. dTDP-L-rhamnose + NADP+ <=> dTDP-4-dehydro-beta-L-rhamnose + NADPH + H+ (R02777, EC 1.1.1.133). Catalysed by dTDP-4-dehydrorhamnose reductase: YBT1518_07135, YBT1518_29645.

Reaction sequence 44 (genes listed for only part of it):
1) D-Glucose 1-phosphate <=> UDP-glucose. UTP + D-Glucose 1-phosphate <=> Diphosphate + UDP-glucose (R00289, EC 2.7.7.9). Catalysed by UTP--glucose-1-phosphate uridylyltransferase: YBT1518_27090, YBT1518_29695.
2) UDP-glucose <=> Amylose. Reaction R00292. No gene is listed for this step.
3) From the substrate of step 1: D-Glucose 1-phosphate <=> ADP-glucose. ATP + D-Glucose 1-phosphate <=> Diphosphate + ADP-glucose (R00948, EC 2.7.7.27). Catalysed by glucose-1-phosphate adenylyltransferase: YBT1518_26940, glgC (YBT1518_26945).
4) ADP-glucose <=> Amylose. ADP-glucose + Amylose <=> ADP + Amylose (R02421, EC 2.4.1.21). Catalysed by starch synthase: glgA (YBT1518_26935).
5) Amylose <=> Starch (R02110, EC 2.4.1.18). Catalysed by 1,4-alpha-glucan branching enzyme: YBT1518_26950.

Reaction sequence 45:
1) UDP-N-acetyl-alpha-D-glucosamine <=> UDP-2-acetamido-2,6-dideoxy-beta-L-arabino-hexos-4-ulose. UDP-N-acetyl-alpha-D-glucosamine <=> UDP-2-acetamido-2,6-dideoxy-beta-L-arabino-hexos-4-ulose + H2O (R09697, EC 4.2.1.115). Catalysed by UDP-N-acetylglucosamine 4,6-dehydratase: YBT1518_33546.
2) UDP-2-acetamido-2,6-dideoxy-beta-L-arabino-hexos-4-ulose <=> UDP-2-acetamido-2,6-dideoxy-beta-L-lyxo-4-hexulose (R12553, EC 1.1.1.367). Catalysed by UDP-2-acetamido-2,6-beta-L-arabino-hexul-4-ose reductase: YBT1518_33541.
3) UDP-2-acetamido-2,6-dideoxy-beta-L-lyxo-4-hexulose <=> UDP-2-acetamido-2,6-dideoxy-beta-L-talose. UDP-2-acetamido-2,6-dideoxy-beta-L-lyxo-4-hexulose + NADPH + H+ <=> UDP-2-acetamido-2,6-dideoxy-beta-L-talose + NADP+ (R12552, EC 1.1.1.367). Catalysed by UDP-2-acetamido-2,6-beta-L-arabino-hexul-4-ose reductase: YBT1518_33541.
4) UDP-2-acetamido-2,6-dideoxy-beta-L-talose <=> UDP-N-acetyl-beta-L-fucosamine (R10676, EC 5.1.3.28). Catalysed by UDP-N-acetyl-L-fucosamine synthase: YBT1518_33536.

Reaction sequence 46:
1) L-Ornithine <=> L-Glutamate 5-semialdehyde. L-Ornithine + 2-Oxoglutarate <=> L-Glutamate 5-semialdehyde + L-Glutamate (R00667, EC 2.6.1.13). Catalysed by ornithine--oxo-acid transaminase: rocD (YBT1518_06805).
2) L-Glutamate 5-semialdehyde <=> (S)-1-Pyrroline-5-carboxylate. L-Glutamate 5-semialdehyde <=> (S)-1-Pyrroline-5-carboxylate + H2O (R03314). Non-enzymatic.
3) (S)-1-Pyrroline-5-carboxylate <=> L-Proline. L-Proline + NAD+ <=> (S)-1-Pyrroline-5-carboxylate + NADH + H+ (R01248, EC 1.5.1.2). Catalysed by pyrroline-5-carboxylate reductase: YBT1518_00940, YBT1518_13640, YBT1518_16450, YBT1518_22870. Alternatively: L-Proline + NADP+ <=> (S)-1-Pyrroline-5-carboxylate + NADPH + H+ (R01251, EC 1.5.1.2). Catalysed by pyrroline-5-carboxylate reductase: YBT1518_00940, YBT1518_13640, YBT1518_16450, YBT1518_22870.
4) L-Proline <=> (S)-1-Pyrroline-5-carboxylate. L-Proline + Quinone <=> (S)-1-Pyrroline-5-carboxylate + Hydroquinone (R01253, EC 1.5.5.2). Catalysed by proline dehydrogenase: YBT1518_00370, YBT1518_01540, YBT1518_27845.

Reaction sequence 47:
1) 5-(2-Hydroxyethyl)-4-methylthiazole <=> 4-Methyl-5-(2-phosphooxyethyl)thiazole. ATP + 5-(2-Hydroxyethyl)-4-methylthiazole <=> ADP + 4-Methyl-5-(2-phosphooxyethyl)thiazole (R04448, EC 2.7.1.50). Catalysed by hydroxyethylthiazole kinase: YBT1518_02335.
2) New starting compound: 4-Amino-5-hydroxymethyl-2-methylpyrimidine <=> 4-Amino-2-methyl-5-(phosphooxymethyl)pyrimidine. ATP + 4-Amino-5-hydroxymethyl-2-methylpyrimidine <=> ADP + 4-Amino-2-methyl-5-(phosphooxymethyl)pyrimidine (R03471, EC 2.7.1.49). Catalysed by hydroxymethylpyrimidine/phosphomethylpyrimidine kinase: YBT1518_04685.
3) 4-Amino-2-methyl-5-(phosphooxymethyl)pyrimidine <=> 4-Amino-5-hydroxymethyl-2-methylpyrimidine diphosphate. ATP + 4-Amino-2-methyl-5-(phosphooxymethyl)pyrimidine <=> ADP + 4-Amino-5-hydroxymethyl-2-methylpyrimidine diphosphate (R04509, EC 2.7.4.7). Catalysed by hydroxymethylpyrimidine/phosphomethylpyrimidine kinase: YBT1518_04685.
4) 4-Amino-5-hydroxymethyl-2-methylpyrimidine diphosphate + 4-Methyl-5-(2-phosphooxyethyl)thiazole <=> Thiamin monophosphate. 4-Amino-5-hydroxymethyl-2-methylpyrimidine diphosphate + 4-Methyl-5-(2-phosphooxyethyl)thiazole <=> Diphosphate + Thiamin monophosphate (R03223, EC 2.5.1.3). Catalysed by thiamine-phosphate pyrophosphorylase: thiE (YBT1518_02340).

Reaction sequence 48:
1) Dimethylallyl diphosphate + Isopentenyl diphosphate <=> Geranyl diphosphate. Dimethylallyl diphosphate + Isopentenyl diphosphate <=> Diphosphate + Geranyl diphosphate (R01658, EC 2.5.1.1). Catalysed by geranylgeranyl diphosphate synthase, type II: YBT1518_23085.

The pathway described above: Metabolic pathways - Bacillus thuringiensis YBT-1518
KEGG pathway bthu01100
